Cofactor and Prosthetic Group Metabolism in an organism or community that the file does not name
Subsystem of SRR9220374.asm1 (Gibbons-Lab/2021_microbiome_course_data), a genome-scale metabolic model of an organism or community that the file does not name. It holds 22 reactions and 28 genes.
The model file names no subsystems; reactions are grouped by the subsystem or pathway that their identifiers have in BiGG, VMH, KEGG or MetaCyc, so a group may be only a fragment of its pathway.

1. Alkaline phosphatase (Dihydroneopterin)
   2-Amino-4-hydroxy-6-(erythro-1,2,3-trihydroxypropyl)dihydropteridine triphosphate + 3 H2O → Dihydroneopterin + 2 H+ + 3 Phosphate  (cytosol)
   Genes: k141_80_119

2. GTP cyclohydrolase II
   GTP + 3 H2O → 2 5 Diamino 6 hydroxy 4 5 phosphoribosylamino pyrimidine + Formate + 2 H+ + Diphosphate  (cytosol)
   Genes: k141_47_58

3. ATP:GTP 3'-diphosphotransferase, EC 2.7.6.5
   ATP + GTP → AMP + Guanosine 3'-diphosphate 5'-triphosphate + H+  (cytosol)
   Genes: k141_36_110

4. Hydroxymethylpyrimidine kinase (ATP)
   4-Amino-5-hydroxymethyl-2-methylpyrimidine + ATP → 4-Amino-2-methyl-5-phosphomethylpyrimidine + ADP + H+  (cytosol)
   Genes: k141_42_130

5. 6-hydroxymethyl-dihydropterin pyrophosphokinase
   6-hydroxymethyl dihydropterin + ATP → 6-hydroxymethyl-dihydropterin pyrophosphate + AMP + H+  (cytosol)
   Genes: k141_84_179

6. Lipoate-ATP adenylate transferase
   ATP + H+ + Lipoate → Lipoyl-AMP + Diphosphate  (cytosol)
   Genes: k141_84_17

7. Nicotinamide ribonucleotide phosphohydrolase
   H2O + NMN → Phosphate + N Ribosylnicotinamide  (cytosol)
   Genes: k141_12_29

8. Purine-nucleoside phosphorylase
   Phosphate + N Ribosylnicotinamide ⇌ Nicotinamide + Alpha-D-Ribose 1-phosphate + H+  (cytosol)
   Genes: k141_84_15

9. Nucleotide phosphatase
   Nicotinate D-ribonucleoside + Phosphate ⇌ Nicotinate + Alpha-D-Ribose 1-phosphate + H+  (cytosol)
   Genes: k141_84_15

10. Pantothenate synthase
   Beta-Alanine + ATP + (R)-Pantoate → AMP + (R)-Pantothenate + Diphosphate + H+  (cytosol)
   Genes: k141_84_170

11. Phosphopantothenate-cysteine ligase
   D-4'-Phosphopantothenate + CTP + L-Cysteine → N-((R)-4-Phosphopantothenoyl)-L-cysteine + CMP + Diphosphate + H+  (cytosol)
   Genes: k141_36_100

12. Pyridoxal kinase
   ATP + Pyridoxal → ADP + Pyridoxal 5'-phosphate + H+  (cytosol)
   Genes: k141_42_130

13. Riboflavin synthase
   4-(1-D-Ribitylamino)-5-aminouracil + 3,4-dihydroxy-2-butanone 4-phosphate → 6,7-Dimethyl-8-(1-D-ribityl)lumazine + 2 H2O + Phosphate  (cytosol)
   Genes: k141_80_88

14. Staphyloferrin A Mediated Iron Acquisition
   Fe2+ + Staphyloferrin A ⇌ Iron bound extracellular staphyloferrin A  (extracellular space)
   Genes: k141_47_36 and k141_91_146 and k141_91_148

15. Staphyloferrin B Mediated Iron Acquisition
   Fe2+ + Staphyloferrin B ⇌ Iron bound extracellular staphyloferrin B  (extracellular space)
   Genes: k141_47_36 and k141_91_146 and k141_91_148

16. Superoxide dismutase
   2 Superoxide anion + 2 H+ → Hydrogen peroxide + O2  (cytosol)
   Genes: k141_12_62

17. Hydrogen peroxide reductase (thioredoxin), EC 1.11.1.15, 1.11.1.16
   Hydrogen peroxide + Reduced thioredoxin → 2 H2O + Oxidized thioredoxin  (cytosol)
   Genes: k141_70_170 or k141_79_15 or k141_91_130 or (k141_54_101 and k141_54_189) or (k141_54_101 and k141_79_15) or (k141_54_101 and k141_80_8) or (k141_79_15 and k141_91_130) or (k141_54_189 and k141_91_129 and k141_91_130) or (k141_79_15 and k141_91_129 and k141_91_130)

18. Thiazole phosphate synthesis
   ATP + L-Cysteine + 1-deoxy-D-xylulose 5-phosphate + L-Tyrosine → 4-Hydroxy-benzyl alcohol + 4-Methyl-5-(2-phosphoethyl)-thiazole + L-Alanine + AMP + CO2 + H2O + Diphosphate + H+  (cytosol)
   Genes: k141_54_143

19. Uroporphyrinogen methyltransferase
   2 S-Adenosyl-L-methionine + Uroporphyrinogen III → 2 S-Adenosyl-L-homocysteine + Dihydrosirohydrochlorin + H+  (cytosol)
   Genes: k141_17_153

20. Glycine-cleavage complex
   GcvH N6-(lipoyl)lysine + Glycine + H+ → CO2 + S-Aminomethyldihydrolipoylprotein (gcvH)  (cytosol)
   Genes: k141_78_86 and k141_78_87

21. Glycine cleavage complex
   S-Aminomethyldihydrolipoylprotein (gcvH) + 5,6,7,8-Tetrahydrofolate → Dihydrolipolprotein (gcvH) + 5,10-Methylenetetrahydrofolate + Ammonium  (cytosol)
   Genes: k141_78_87 and k141_78_88

22. Glycine-cleavage complex
   Dihydrolipolprotein (gcvH) + NAD+ ⇌ GcvH N6-(lipoyl)lysine + H+ + NADH  (cytosol)
   Genes: k141_78_87 and k141_84_152

Genes: k141_80_119, k141_78_86, k141_78_87, k141_78_88, k141_84_152, k141_47_58, k141_36_110, k141_42_130, k141_84_179, k141_84_17, k141_12_29, k141_84_15, k141_84_170, k141_36_100, k141_80_88, k141_47_36, k141_91_146, k141_91_148, k141_12_62, k141_70_170, k141_79_15, k141_91_130, k141_54_101, k141_54_189, k141_80_8, k141_91_129, k141_54_143, k141_17_153